Propanoate metabolism in Helicobacter pylori Shi169
Subsystem of 1163741.3 (emmamglass/PATHGENN), a genome-scale metabolic model of Helicobacter pylori Shi169. It holds 5 reactions and 8 genes.
The model file names no subsystems; reactions are grouped by the subsystem or pathway that their identifiers have in BiGG, VMH, KEGG or MetaCyc, so a group may be only a fragment of its pathway.
Identifiers like hhp:HPSH112_05490 are KEGG genes, often of other species, which seem to stand in for this genome's matching genes.

1. 2-oxobutanoate:ferredoxin 2-oxidoreductase (CoA-propanoylating), EC 1.2.7.1, 1.2.7.2
   2-Oxobutyrate + CoA + 2 Oxidizedferredoxin <-> Propionyl-CoA + CO2 + H+ + 2 Reducedferredoxin  (cytosol)
   Genes: hhp:HPSH112_05490 or hhq:HPSH169_05485 or hps:HPSH_05695 or hhq:HPSH169_05480

2. PTAALT-RXN, EC 2.3.1.-, 2.3.1.222, 2.3.1.8
   Phosphate + Propionyl-CoA <-> Propionyl phosphate + CoA  (cytosol)
   Genes: hhq:HPSH169_04590

3. Propionyladenylate:Coa Propionyltransferase, EC 6.2.1.1, 6.2.1.17
   CoA + Propionyladenylate <-> AMP + H+ + Propionyl-CoA  (cytosol)
   Genes: hhp:HPSH112_02285 or lok:Loa_02491

4. ATP:propanoate adenyltransferase, EC 6.2.1.1, 6.2.1.17
   Propionate + ATP -> Propionyladenylate + PPi  (cytosol)
   Genes: hhp:HPSH112_02285 or lok:Loa_02491

5. 2-Methylisocitrate Dehydratase, EC 4.2.1.99
   cis-2-Methylaconitate + H2O <-> Methylisocitrate  (cytosol)
   Genes: hhq:HPSH169_03995

Genes: hhp:HPSH112_05490, hhq:HPSH169_05485, hps:HPSH_05695, hhq:HPSH169_05480, hhq:HPSH169_04590, hhp:HPSH112_02285, lok:Loa_02491, hhq:HPSH169_03995